A KEGG organism pathway
Organism: Pantoea ananatis AJ13355 (Prokaryotes > Bacteria > Enterobacteria > Pantoea)
The steps and any description are KEGG's general ones. This genome's genes are matched to them by orthology.

## Interactions and regulation (reference wiring, genes placed by orthology)
Key: -> activation, -| inhibition, => induced expression, =| repressed expression, --- binding, -+- dissociation, ..> indirect effect, -/- lost interaction, ... state change.
cheA -> cheY; cheB; cheV (phosphorylation)
cheB -> tcp group (tcp, tar, mcpB, tlpA, tsr, pilJ, trg, PAJ_3686 [mcp]); aer (demethylation, inhibition)
aer -> the complex of cheW + cheA
tcp group -> the complex of cheW + cheA
cheY ..> the complex of fliN + fliM + fliG
the complex of fliN + fliM + fliG ..> the complex of motA + motB
cheR -> tcp group; aer (methylation, inhibition)
cheZ -| cheY (dephosphorylation)
fliN -| cheY (dephosphorylation)
Maltose -> malE
malE -> trg/tar
trg/tar -> the complex of cheW + cheA
D-Ribose -> rbsB/PAJ_3522 [rbsB]
rbsB/PAJ_3522 [rbsB] -> trg/tar
D-Galactose -> mglB
mglB -> trg/tar
Dipeptide -> dppA
Serine -> tsr/tar/tcp
tsr/tar/tcp -> the complex of cheW + cheA
L-Aspartate -> trg/tar

## Genes
cheR (PAJ_1539): chemotaxis protein methyltransferase CheR [K00575; EC 2.1.1.80]
fliG (PAJ_1607): flagellar motor switch protein FliG [K02410]
fliM (PAJ_1614): flagellar motor switch protein FliM [K02416]
fliN (PAJ_1615): flagellar motor switch protein FliN [K02417]
motA (PAJ_1545): chemotaxis protein MotA [K02556]
motB (PAJ_1544): chemotaxis protein MotB [K02557]
tcp (PAJ_0100): methyl-accepting chemotaxis protein [K03406]
tar (PAJ_0570): methyl-accepting chemotaxis protein [K03406]
tar (PAJ_0838): methyl-accepting chemotaxis protein [K03406]
tar (PAJ_0915): methyl-accepting chemotaxis protein [K03406]
tar (PAJ_1210): methyl-accepting chemotaxis protein [K03406]
tar (PAJ_1316): methyl-accepting chemotaxis protein [K03406]
tar (PAJ_1490): methyl-accepting chemotaxis protein [K03406]
tcp (PAJ_1495): methyl-accepting chemotaxis protein [K03406]
tcp (PAJ_1724): methyl-accepting chemotaxis protein [K03406]
tar (PAJ_2439): methyl-accepting chemotaxis protein [K03406]
tcp (PAJ_2482): methyl-accepting chemotaxis protein [K03406]
mcpB (PAJ_2483): methyl-accepting chemotaxis protein [K03406]
tlpA (PAJ_2484): methyl-accepting chemotaxis protein [K03406]
tar (PAJ_2666): methyl-accepting chemotaxis protein [K03406]
tsr (PAJ_2668): methyl-accepting chemotaxis protein I Tsr [K03406]
tcp (PAJ_2672): methyl-accepting chemotaxis protein [K03406]
tsr (PAJ_2753): methyl-accepting chemotaxis protein [K03406]
pilJ (PAJ_3217): methyl-accepting chemotaxis protein [K03406]
tar (PAJ_3487): methyl-accepting chemotaxis protein [K03406]
tcp (PAJ_3534): methyl-accepting chemotaxis protein [K03406]
PAJ_3686: methyl-accepting chemotaxis protein [K03406]
tcp (PAJ_p0045): methyl-accepting chemotaxis protein [K03406]
tcp (PAJ_p0226): methyl-accepting chemotaxis protein [K03406]
cheA (PAJ_1543): two-component system, chemotaxis family, sensor kinase CheA [K03407; EC 2.7.13.3]
cheW (PAJ_1542): purine-binding chemotaxis protein CheW [K03408]
cheB (PAJ_1538): two-component system, chemotaxis family, protein-glutamate methylesterase/glutaminase [K03412; EC 3.1.1.61, 3.5.1.44]
cheY (PAJ_1537): two-component system, chemotaxis family, chemotaxis protein CheY [K03413]
cheZ (PAJ_1536): chemotaxis protein CheZ [K03414]
cheV (PAJ_0248): two-component system, chemotaxis family, chemotaxis protein CheV [K03415]
aer (PAJ_3456): aerotaxis receptor [K03776]
tsr (PAJ_1540): methyl-accepting chemotaxis protein I, serine sensor receptor [K05874]
tsr (PAJ_1541): methyl-accepting chemotaxis protein I, serine sensor receptor [K05874]
tsr (PAJ_1629): methyl-accepting chemotaxis protein I, serine sensor receptor [K05874]
tar (PAJ_2734): methyl-accepting chemotaxis protein I, serine sensor receptor [K05874]
tcp (PAJ_3510): methyl-accepting chemotaxis protein I, serine sensor receptor [K05874]
tsr (PAJ_p0193): methyl-accepting chemotaxis protein I, serine sensor receptor [K05874]
trg (PAJ_0511): methyl-accepting chemotaxis protein II, aspartate sensor receptor [K05875]
tar (PAJ_1980): methyl-accepting chemotaxis protein II, aspartate sensor receptor [K05875]
trg (PAJ_0806): methyl-accepting chemotaxis protein III, ribose and galactose sensor receptor [K05876]
trg (PAJ_1621): methyl-accepting chemotaxis protein III, ribose and galactose sensor receptor [K05876]
tar (PAJ_3465): methyl-accepting chemotaxis protein III, ribose and galactose sensor receptor [K05876]
malE (PAJ_1239): maltose-binding periplasmic protein precursor MalE [K10108]
rbsB (PAJ_1203): ribose-binding periplasmic protein precursor RbsB [K10439]
rbsB (PAJ_1683): D-ribose-binding protein precursor RbsB [K10439]
rbsB (PAJ_3168): D-ribose-binding periplasmic protein precursor RbsB [K10439]
PAJ_3522: ribose transport system substrate-binding protein [K10439]
rbsB (PAJ_3653): D-ribose-binding periplasmic protein precursor RbsB [K10439]
mglB (PAJ_1835): D-galactose-binding periplasmic protein precursor MglB [K10540]
dppA (PAJ_1314): periplasmic dipeptide transport protein precursor DppA [K12368]
dppA (PAJ_3282): periplasmic dipeptide transport protein precursor DppA [K12368]

The pathway described above: Bacterial chemotaxis - Pantoea ananatis AJ13355
KEGG pathway paj02030
Class: Cellular Processes > Cell motility
